De Novo Triacylglycerol Biosynthesis TG(18:4(6Z,9Z,12Z,15Z)/22:5(4Z,7Z,10Z,13Z,16Z)/22:6(4Z,7Z,10Z,13Z,16Z,19Z)) (SMP0091443, PW092463)

Organism: Rattus norvegicus
Category: Metabolic

Steps
1. NADH + Dihydroxyacetone phosphate + Hydrogen Ion => NAD + Glycerol 3-phosphate; catalysed by Glycerol-3-phosphate dehydrogenase [NAD(+)], cytoplasmic (Gpd1l)
2. Glycerol 3-phosphate + Stearidonoyl-CoA => Coenzyme A + LPA(18:4(6Z,9Z,12Z,15Z)/0:0); catalysed by Glycerol-3-phosphate acyltransferase 2, mitochondrial (Gpat2)
3. Transport: LPA(18:4(6Z,9Z,12Z,15Z)/0:0) [Mitochondrial Outer Membrane] => LPA(18:4(6Z,9Z,12Z,15Z)/0:0) [Endoplasmic Reticulum Membrane]
4. Osbondoyl-CoA + LPA(18:4(6Z,9Z,12Z,15Z)/0:0) => Coenzyme A + PA(18:4(6Z,9Z,12Z,15Z)/22:5(4Z,7Z,10Z,13Z,16Z)); catalysed by 1-acylglycerol-3-phosphate O-acyltransferase 1
5. Water + PA(18:4(6Z,9Z,12Z,15Z)/22:5(4Z,7Z,10Z,13Z,16Z)) => DG(18:4(6Z,9Z,12Z,15Z)/22:5(4Z,7Z,10Z,13Z,16Z)/0:0) + Phosphate; catalysed by Lipin 2
6. Docosahexaenoyl-CoA + DG(18:4(6Z,9Z,12Z,15Z)/22:5(4Z,7Z,10Z,13Z,16Z)/0:0) => Coenzyme A + TG(18:4(6Z,9Z,12Z,15Z)/22:5(4Z,7Z,10Z,13Z,16Z)/22:6(4Z,7Z,10Z,13Z,16Z,19Z)); catalysed by Diacylglycerol O-acyltransferase (Dgat1)

Linked pathways
Glycolysis via Dihydroxyacetone phosphate

Proteins
Glycerol-3-phosphate dehydrogenase [NAD(+)] (Gpd1l, D3ZAP9); Glycerol-3-phosphate acyltransferase 2, mitochondrial (Gpat2, D3ZI76); 1-acylglycerol-3-phosphate O-acyltransferase 1; Lipin 2; Diacylglycerol O-acyltransferase 1 (Dgat1, Q9ERM3)

Metabolites
Coenzyme A; DG(18:4(6Z,9Z,12Z,15Z)/22:5(4Z,7Z,10Z,13Z,16Z)/0:0); Dihydroxyacetone phosphate; Docosahexaenoyl-CoA; Glycerol 3-phosphate; Hydrogen Ion; LPA(18:4(6Z,9Z,12Z,15Z)/0:0); NAD; NADH; Osbondoyl-CoA; PA(18:4(6Z,9Z,12Z,15Z)/22:5(4Z,7Z,10Z,13Z,16Z)); Phosphate; Stearidonoyl-CoA; TG(18:4(6Z,9Z,12Z,15Z)/22:5(4Z,7Z,10Z,13Z,16Z)/22:6(4Z,7Z,10Z,13Z,16Z,19Z)); Water

Description
A triglyceride (TG, triacylglycerol, TAG, or triacylglyceride) is an ester derived from glycerol and three fatty acids. Triglycerides are the main constituents of body fat in humans and other animals, as well as vegetable fat. They are also present in the blood to enable the bidirectional transference of adipose fat and blood glucose from the liver, and are a major component of human skin oils (Wikipedia). De novo biosynthesis of triglycerides is also known as the phosphatidic acid pathway, and it is mainly associated with the liver and adipose tissue. All membrane-localized enzymes are coloured dark green in the image. First, dihydroxyacetone phosphate (or glycerone phosphate) from glycolysis is used by the cytosolic enzyme glycerol-3-phosphate dehydrogenase [NAD(+)] to synthesize sn-glycerol 3-phosphate. Second, the mitochondrial outer membrane enzyme glycerol-3-phosphate acyltransferase esterifies an acyl-group to the sn-1 position of sn-glycerol 3-phosphate to form 1-acyl-sn-glycerol 3-phosphate (lysophosphatidic acid or LPA). The next three steps are localized to the endoplasmic reticulum membrane. The enzyme 1-acyl-sn-glycerol-3-phosphate acyltransferase converts LPA into phosphatidic acid (1,2-diacyl-sn-glycerol 3-phosphate) by esterifying an acyl-group to the sn-2 position of the glycerol backbone. Next, magnesium-dependent phosphatidate phosphatase catalyzes the conversion of phosphatidic acid into diacylglycerol. Last, the enzyme diacylglycerol O-acyltransferase synthesizes triacylglycerol from diacylglycerol and a fatty acyl-CoA.